Organism: Bos taurus
Category: Metabolite Pathway / Metabolic
Propagated by homology from SMP0016039

Summary
A triglyceride (TG, triacylglycerol, TAG, or triacylglyceride) is an ester derived from glycerol and three fatty acids. Triglycerides are the main constituents of body fat in humans and other animals, as well as vegetable fat. They are also present in the blood to enable the bidirectional transference of adipose fat and blood glucose from the liver, and are a major component of human skin oils. (Wikipedia) De novo biosynthesis of triglycerides is also known as the phosphatidic acid pathway, and it is mainly associated with the liver and adipose tissue. All membrane-localized enzymes are coloured dark green in the image. First, dihydroxyacetone phosphate (or glycerone phosphate) from glycolysis is used by the cytosolic enzyme glycerol-3-phosphate dehydrogenase [NAD(+)] to synthesize sn-glycerol 3-phosphate. Second, the mitochondrial outer membrane enzyme glycerol-3-phosphate acyltransferase esterifies an acyl-group to the sn-1 position of sn-glycerol 3-phosphate to form 1-acyl-sn-glycerol 3-phosphate (lysophosphatidic acid or LPA). The next three steps are localized to the endoplasmic reticulum membrane. The enzyme 1-acyl-sn-glycerol-3-phosphate acyltransferase converts LPA into phosphatidic acid (1,2-diacyl-sn-glycerol 3-phosphate) by esterifying an acyl-group to the sn-2 position of the glycerol backbone. Next, magnesium-dependent phosphatidate phosphatase catalyzes the conversion of phosphatidic acid into diacylglycerol. Last, the enzyme diacylglycerol O-acyltransferase synthesizes triacylglycerol from diacylglycerol and a fatty acyl-CoA.

Reactions among these elements
1. Dihydroxyacetone phosphate + NADH => Glycerol 3-phosphate + NAD; catalyst: Glycerol-3-phosphate dehydrogenase [NAD(+)], cytoplasmic (GPD1)
2. Stearoyl-CoA + Glycerol 3-phosphate => Coenzyme A + LysoPA(18:0/0:0); catalyst: Glycerol-3-phosphate acyltransferase (GNPAT), glycerol-3-phosphate acyltransferase
3. LysoPA(18:0/0:0) + Tetradecanoyl-CoA  => Coenzyme A + PA(18:0/14:0); catalyst: 1-Acyl-sn-glycerol-3-phosphate acyltransferase
4. PA(18:0/14:0) + Water => DG(18:0/14:0/0:0) + Phosphate; catalyst: Phosphatidate phosphatase
5. DG(18:0/14:0/0:0) + Palmitoleyl-CoA => TG(18:0/14:0/16:1(9Z))[iso6] + Coenzyme A; catalyst: Diacylglycerol O-acyltransferase

Proteins
Glycerol-3-phosphate dehydrogenase [NAD(+)], cytoplasmic (GPD1, Q5EA88)

Metabolites
Coenzyme A; DG(18:0/14:0/0:0); Dihydroxyacetone phosphate; Glycerol 3-phosphate; Hydrogen Ion; LysoPA(18:0/0:0); NAD; NADH; PA(18:0/14:0); Palmitoleyl-CoA; Phosphate; Stearoyl-CoA; Tetradecanoyl-CoA ; TG(18:0/14:0/16:1(9Z))[iso6]; Water

References
PMID 16305752, PMID 16276094, PMID 11860120, PMID 19393038, PMID 11827942, PMID 12077321

Pathway: De Novo Triacylglycerol Biosynthesis TG(18:0/14:0/16:1(9Z)) (SMP0150952, PW152621)